Glutamate metabolism in Helicobacter pylori A45
Subsystem of AGORA2 Helicobacter pylori A45, a genome-scale metabolic model of Helicobacter pylori A45, version 2.01. It holds 7 reactions and 8 genes.
Reactions are grouped by the subsystem they have in other AGORA2 strains.

1. glutamate racemase, EC 5.1.1.3
   D-Glutamate <-> L-glutamate  (cytoplasm)
   Genes: 1231719.3.317.peg
   MetaNetX MNXR31606

2. ATP:L-glutamate 1-phosphotransferase
   ATP + L-glutamate + H+ <-> ADP + L-Glutamyl 1-phosphate  (cytoplasm)
   Genes: WP_001917464.1 or C528_RS15505

3. Glutamine Synthetase, EC 6.3.1.2
   ATP + L-glutamate + Ammonium -> ADP + L-glutamine + H+ + phosphate  (cytoplasm)
   Genes: 1231719.3.319_18.peg
   Rhea 16172; KEGG R00253; MetaNetX MNXR100024

4. Glutamate Decarboxylase, EC 4.1.1.15
   L-glutamate + H+ -> 4-Aminobutanoate + CO2  (cytoplasm)
   Genes: WP_001158590.1 or C528_RS14335
   Rhea 17788; KEGG R00261; MetaNetX MNXR95942

5. glutamate dehydrogenase (NADP), EC 1.4.1.4
   L-glutamate + H2O + NADP+ <-> 2-Oxoglutarate + H+ + NADPH + Ammonium  (cytoplasm)
   Genes: 1231719.3.1092_8.peg
   MetaNetX MNXR82980

6. 1-pyrroline-5-carboxylate dehydrogenase, EC 1.5.1.12
   1-Pyrroline-5-carboxylate + 2 H2O + NAD+ -> L-glutamate + H+ + NADH  (cytoplasm)
   Genes: C528_RS11670
   MetaNetX MNXR69619

7. 1-pyrroline-5-carboxylate dehydrogenase, EC 1.5.1.12
   L-Glutamate 5-semialdehyde + H2O + NAD+ -> L-glutamate + 2 H+ + NADH  (cytoplasm)
   Genes: C528_RS11670
   MetaNetX MNXR32297